Organism: Mus musculus
Category: Metabolic
Propagated by homology from PW035391

Summary
A triglyceride (TG, triacylglycerol, TAG, or triacylglyceride) is an ester derived from glycerol and three fatty acids. Triglycerides are the main constituents of body fat in humans and other animals, as well as vegetable fat. They are also present in the blood to enable the bidirectional transference of adipose fat and blood glucose from the liver, and are a major component of human skin oils. (Wikipedia) De novo biosynthesis of triglycerides is also known as the phosphatidic acid pathway, and it is mainly associated with the liver and adipose tissue. All membrane-localized enzymes are coloured dark green in the image. First, dihydroxyacetone phosphate (or glycerone phosphate) from glycolysis is used by the cytosolic enzyme glycerol-3-phosphate dehydrogenase [NAD(+)] to synthesize sn-glycerol 3-phosphate. Second, the mitochondrial outer membrane enzyme glycerol-3-phosphate acyltransferase esterifies an acyl-group to the sn-1 position of sn-glycerol 3-phosphate to form 1-acyl-sn-glycerol 3-phosphate (lysophosphatidic acid or LPA). The next three steps are localized to the endoplasmic reticulum membrane. The enzyme 1-acyl-sn-glycerol-3-phosphate acyltransferase converts LPA into phosphatidic acid (1,2-diacyl-sn-glycerol 3-phosphate) by esterifying an acyl-group to the sn-2 position of the glycerol backbone. Next, magnesium-dependent phosphatidate phosphatase catalyzes the conversion of phosphatidic acid into diacylglycerol. Last, the enzyme diacylglycerol O-acyltransferase synthesizes triacylglycerol from diacylglycerol and a fatty acyl-CoA.

Reactions among these elements
1. Dihydroxyacetone phosphate + NADH => Glycerol 3-phosphate + NAD; enzyme: Glycerol-3-phosphate dehydrogenase [NAD(+)], cytoplasmic (Gpd1)
2. Gondoyl-CoA + Glycerol 3-phosphate => Coenzyme A + LysoPA(20:1(11Z)/0:0); enzyme: Glycerol-3-phosphate acyltransferase (Gpam)
3. LysoPA(20:1(11Z)/0:0) + Eicosapentaenoyl-CoA => Coenzyme A + PA(20:1(11Z)/20:5(5Z,8Z,11Z,14Z,17Z)); enzyme: 1-Acyl-sn-glycerol-3-phosphate acyltransferase (Agpat2)
4. PA(20:1(11Z)/20:5(5Z,8Z,11Z,14Z,17Z)) + Water => DG(20:1(11Z)/20:5(5Z,8Z,11Z,14Z,17Z)/0:0) + Phosphate; enzyme: Phosphatidate phosphatase (Lpin1)
5. DG(20:1(11Z)/20:5(5Z,8Z,11Z,14Z,17Z)/0:0) + Dihomo-γ-Linolenoyl-CoA => TG(20:1(11Z)/20:5(5Z,8Z,11Z,14Z,17Z)/20:3(8Z,11Z,14Z)) + Coenzyme A; enzyme: Diacylglycerol O-acyltransferase

Proteins
Glycerol-3-phosphate dehydrogenase [NAD(+)], cytoplasmic (Gpd1, P13707); Glycerol-3-phosphate dehydrogenase [NAD(+)], cytoplasmic (Gpd1, Q5DTS5); Glycerol-3-phosphate acyltransferase; 1-acyl-sn-glycerol-3-phosphate acyltransferase

Genes in the diagram
Gpam, Agpat1, Lpin1, Dgat1

Metabolites
Coenzyme A; DG(20:1(11Z)/20:5(5Z,8Z,11Z,14Z,17Z)/0:0); Dihomo-γ-Linolenoyl-CoA; Dihydroxyacetone phosphate; Eicosapentaenoyl-CoA; Glycerol 3-phosphate; Gondoyl-CoA; Hydrogen Ion; LysoPA(20:1(11Z)/0:0); NAD; NADH; PA(20:1(11Z)/20:5(5Z,8Z,11Z,14Z,17Z)); Phosphate; TG(20:1(11Z)/20:5(5Z,8Z,11Z,14Z,17Z)/20:3(8Z,11Z,14Z)); Water

Pathway: De Novo Triacylglycerol Biosynthesis TG(20:1(11Z)/20:5(5Z,8Z,11Z,14Z,17Z)/20:3(8Z,11Z,14Z)) (PW142640)